Arginine biosynthesis - Candidatus Carsonella ruddii PC
KEGG pathway crv00220
Organism: Candidatus Carsonella ruddii PC (Prokaryotes > Bacteria > other Gammaproteobacteria > Carsonella)
Projected from a reference pathway through KEGG orthologs, so not all of it need apply to this organism.
Class: Metabolism > Amino acid metabolism

## Ornithine-ammonia cycle (module M00978, partly present)
1. Ammonia => L-Glutamine. Reaction R00253. No gene is listed for this step.
2. L-Glutamine => Carbamoyl phosphate. 2 ATP + L-Glutamine + HCO3- + H2O <=> 2 ADP + Orthophosphate + L-Glutamate + Carbamoyl phosphate (R00575, EC 6.3.5.5). Catalysed by carbamoyl-phosphate synthase large subunit: carB (A357_079); carbamoyl-phosphate synthase small subunit: carA-2 (A357_078).
3. Carbamoyl phosphate => L-Citrulline. Carbamoyl phosphate + L-Ornithine <=> Orthophosphate + L-Citrulline (R01398, EC 2.1.3.3). Catalysed by ornithine carbamoyltransferase: argF (A357_011).
4. L-Citrulline => N-(L-Arginino)succinate. ATP + L-Citrulline + L-Aspartate <=> AMP + Diphosphate + N-(L-Arginino)succinate (R01954, EC 6.3.4.5). Catalysed by argininosuccinate synthase: argG (A357_0124).
5. N-(L-Arginino)succinate => L-Arginine. Reaction R01086. No gene is listed for this step.
6. L-Arginine => CO2 + Ammonia. Reaction R13308. No gene is listed for this step.

## Further reactions
  L-Glutamine => Ammonia. L-Glutamine + H2O <=> L-Glutamate + Ammonia (R00256, EC 6.3.5.5). Catalysed by carbamoyl-phosphate synthase large subunit: carB; carbamoyl-phosphate synthase small subunit: carA-2.
